Pathway: Biosynthesis of nucleotide sugars - Paracoccidioides brasiliensis
KEGG pathway pbn01250
Organism: Paracoccidioides brasiliensis (Eukaryotes > Fungi > Ascomycetes > Eurotiomycetes)
Derived from the reference map by orthology, which does not show that the pathway is active here.
Class: Pathway map

## UDP-GlcNAc biosynthesis, eukaryotes, Fru-6P => UDP-GlcNAc (module M00892, complete in this genome)
Step 1: D-Fructose 6-phosphate => D-Glucosamine 6-phosphate. L-Glutamine + D-Fructose 6-phosphate <=> L-Glutamate + D-Glucosamine 6-phosphate (R00768, EC 2.6.1.16). Catalysed by glutamine---fructose-6-phosphate transaminase (isomerizing): PADG_03984.
Step 2: D-Glucosamine 6-phosphate => N-Acetyl-D-glucosamine 6-phosphate. Acetyl-CoA + D-Glucosamine 6-phosphate <=> CoA + N-Acetyl-D-glucosamine 6-phosphate (R02058, EC 2.3.1.4). Catalysed by glucosamine-phosphate N-acetyltransferase: PADG_08120.
Step 3: N-Acetyl-D-glucosamine 6-phosphate <=> N-Acetyl-alpha-D-glucosamine 1-phosphate (R08193, EC 5.4.2.3). Catalysed by phosphoacetylglucosamine mutase: PADG_00604.
Step 4: N-Acetyl-alpha-D-glucosamine 1-phosphate => UDP-N-acetyl-alpha-D-glucosamine. UTP + N-Acetyl-alpha-D-glucosamine 1-phosphate <=> Diphosphate + UDP-N-acetyl-alpha-D-glucosamine (R00416, EC 2.7.7.23). Catalysed by UDP-N-acetylglucosamine/UDP-N-acetylgalactosamine diphosphorylase: PADG_04312.

## UDP-Glc biosynthesis, Glc => UDP-Glc (module M00549, complete in this genome)
Step 1: alpha-D-Glucose => alpha-D-Glucose 6-phosphate. ATP + alpha-D-Glucose <=> ADP + alpha-D-Glucose 6-phosphate (R01786, EC 2.7.1.1). Catalysed by hexokinase: PADG_00393, PADG_03813, PADG_07950.
Step 2: alpha-D-Glucose 6-phosphate => D-Glucose 1-phosphate. D-Glucose 1-phosphate <=> alpha-D-Glucose 6-phosphate (R00959, EC 5.4.2.2). Catalysed by phosphoglucomutase: PADG_06493, PADG_11132.
Step 3: D-Glucose 1-phosphate => UDP-glucose. UTP + D-Glucose 1-phosphate <=> Diphosphate + UDP-glucose (R00289, EC 2.7.7.9). Catalysed by UTP--glucose-1-phosphate uridylyltransferase: PADG_04374.

## GDP-Man biosynthesis, Man => GDP-Man (module M01015, complete in this genome)
Step 1: D-Mannose => D-Mannose 6-phosphate. ATP + D-Mannose <=> ADP + D-Mannose 6-phosphate (R01326, EC 2.7.1.1). Catalysed by hexokinase: PADG_00393, PADG_03813, PADG_07950.
Step 2: D-Mannose 6-phosphate <=> D-Mannose 1-phosphate (R01818, EC 5.4.2.8). Catalysed by phosphomannomutase: PADG_03943.
Step 3: D-Mannose 1-phosphate => GDP-mannose. GTP + D-Mannose 1-phosphate <=> Diphosphate + GDP-mannose (R00885, EC 2.7.7.13). Catalysed by mannose-1-phosphate guanylyltransferase: PADG_01745, PADG_08474.

## UDP-Gal biosynthesis, Gal => UDP-Gal (module M00554, complete in this genome)
Step 1: alpha-D-Galactose => alpha-D-Galactose 1-phosphate. ATP + alpha-D-Galactose <=> ADP + alpha-D-Galactose 1-phosphate (R01092, EC 2.7.1.6). Catalysed by galactokinase: PADG_00561.
Step 2: alpha-D-Galactose 1-phosphate => UDP-alpha-D-galactose. UDP-glucose + alpha-D-Galactose 1-phosphate <=> D-Glucose 1-phosphate + UDP-alpha-D-galactose (R00955, EC 2.7.7.12). Catalysed by UDPglucose--hexose-1-phosphate uridylyltransferase: PADG_03200.

## Further reactions
- D-Fructose 6-phosphate <=> D-Mannose 6-phosphate. D-Mannose 6-phosphate <=> D-Fructose 6-phosphate (R00772, EC 5.3.1.8). Catalysed by mannose-6-phosphate isomerase: PADG_02132.
- N-Acetyl-alpha-D-galactosamine 1-phosphate => UDP-N-acetyl-D-galactosamine. UTP + N-Acetyl-alpha-D-galactosamine 1-phosphate <=> Diphosphate + UDP-N-acetyl-D-galactosamine (R10183, EC 2.7.7.83). Catalysed by UDP-N-acetylglucosamine/UDP-N-acetylgalactosamine diphosphorylase: PADG_04312.
- myo-Inositol => D-Glucuronate. myo-Inositol + Oxygen <=> D-Glucuronate + H2O (R01184, EC 1.13.99.1). Catalysed by inositol oxygenase: PADG_00361, PADG_02612.
- UDP-glucose <=> UDP-alpha-D-galactose (R00291, EC 5.1.3.2). Catalysed by UDP-glucose 4-epimerase: PADG_05419.
- alpha-D-Glucose 6-phosphate <=> D-Fructose 6-phosphate (R13199, EC 5.3.1.9). Catalysed by glucose-6-phosphate isomerase: PADG_00451.
- D-Fructose => D-Fructose 6-phosphate. ATP + D-Fructose <=> ADP + D-Fructose 6-phosphate (R00760, EC 2.7.1.1). Catalysed by hexokinase: PADG_00393, PADG_03813, PADG_07950.
- D-Glucosamine => D-Glucosamine 6-phosphate. ATP + D-Glucosamine <=> ADP + D-Glucosamine 6-phosphate (R01961, EC 2.7.1.1). Catalysed by hexokinase: PADG_00393, PADG_03813, PADG_07950.

## Modules complete in this genome
- UDP-Glc biosynthesis, Glc => UDP-Glc (M00549)
- UDP-Gal biosynthesis, Gal => UDP-Gal (M00554)
- UDP-GlcNAc biosynthesis, eukaryotes, Fru-6P => UDP-GlcNAc (M00892)
- UDP-Galf biosynthesis, UDP-Glc => UDP-Galf (M01004)
- GDP-Man biosynthesis, Man => GDP-Man (M01015)
- GDP-Man biosynthesis, Fru-6P => GDP-Man (M01000)
